GCA_013393365.1 (dienerlab/2026_strain_course): lipid IVA biosynthesis (generic)
Organism: an organism or community that the file does not name
3 reactions and 3 genes.

reaction | equation | compartment | EC | gene rule | PMID
rxn03146_c0: UDP-3-O-[(3R)-3-hydroxymyristoyl]-N-acetylglucosamine amidohydrolase | H2O + UDP-3-O-(beta-hydroxymyristoyl)-N-acetylglucosamine ⇌ Acetate + UDP-3-O-(beta-hydroxymyristoyl)-D-glucosamine | cytosol | 3.5.1.108 | AP022321_1_1268 | -
rxn03159_c0: UDP-2,3-bis(3-hydroxytetradecanoyl)glucosamine:2,3-bis-(3-hydroxytetradecanoyl)-alpha-D-glucosaminyl-1-phosphate 2,3-bis(3-hydroxytetradecanoyl)-glucosaminyltransferase | UDP-2,3-bis(3-hydroxytetradecanoyl)glucosamine + Lipid X ⇌ UDP + Lipid A disaccharide | cytosol | 2.4.1.182 | AP022321_1_1264 | -
rxn03181_c0: ATP:2,3,2',3'-tetrakis(3-hydroxytetradecanoyl)-D-glucosaminyl-beta-D-1,6-glucosaminyl-alpha-phosphate 4-O'-phosphotransferase | ATP + Lipid A disaccharide → H+ + ADP + Lipid IV(A) | cytosol | 2.7.1.130 | AP022321_1_1261 | -